One subsystem of filtered-Reactions.tbl (DriesClose/Validation-PaRMMoSaHN), a genome-scale metabolic model of an organism or community that the file does not name: 7 reactions and 5 genes.

reaction | equation | compartment | EC | gene rule | PMID
L-Leucine:2-oxoglutarate aminotransferase | 2-Oxoglutarate + L-Leucine ⇌ L-Glutamate + 4MOP | cytosol | 2.6.1.42 | KDHFCO_06155 | -
L-Valine:2-oxoglutarate aminotransferase | 2-Oxoglutarate + L-Valine ⇌ L-Glutamate + 3-Methyl-2-oxobutanoate | cytosol | 2.6.1.42 | KDHFCO_06155 | -
L-Isoleucine:2-oxoglutarate aminotransferase | 2-Oxoglutarate + L-Isoleucine ⇌ L-Glutamate + 3MOP | cytosol | 2.6.1.42 | KDHFCO_06155 | -
(S)-3-methyl-2-oxopentanoate:NAD+ 2-oxidoreductase (CoA-methylbutanoylating) | NAD + CoA + 3MOP → CO2 + NADH + 2-Methylbutyryl-CoA | cytosol | 1.2.1.25 | KDHFCO_00395 and KDHFCO_00400 | -
3-methyl-2-oxobutanoate:NAD+ oxidoreductase (CoA-mehtylpropanoylating) | NAD + CoA + 3-Methyl-2-oxobutanoate → CO2 + NADH + Isobutyryl-CoA | cytosol | 1.2.1.25 | KDHFCO_00395 and KDHFCO_00400 | -
4-methyl-2-oxopentanoate:NAD+ oxidoreductase (CoA-mehtylpropanoylating) | NAD + CoA + 4MOP → CO2 + NADH + Isovaleryl-CoA | cytosol | 1.2.1.25 | KDHFCO_00395 and KDHFCO_00400 | -
3-Methylcrotonoyl-CoA:carbon-dioxide ligase (ADP-forming) | ATP + H2CO3 + Dimethylacryloyl-CoA → Phosphate + H+ + ADP + 3-Methylglutaconyl-CoA | cytosol | 6.4.1.4 | KDHFCO_03370 or KDHFCO_09230 | -

Subsystem: L-leucine degradation I